One subsystem of AGORA2 Bacillus cereus VDM006, a genome-scale metabolic model of Bacillus cereus VDM006, version 2.01: 190 reactions and 220 genes (part 1 of 2).

1. 2-Oxobutanoate transport via proton symport, reversible
   2-Oxobutanoate [extracellular space] + H+ [extracellular space] <-> 2-Oxobutanoate [cytosol] + H+ [cytosol]

2. 3-Hydroxyphenylacetate transport in via proton symport reversible
   3-Hydroxyphenylacetate [extracellular space] + H+ [extracellular space] <-> 3-Hydroxyphenylacetate [cytosol] + H+ [cytosol]

3. (3,4-dihydroxyphenyl)acetate transport in via proton symport reversible
   (3,4-dihydroxyphenyl)acetate [extracellular space] + H+ [extracellular space] <-> (3,4-dihydroxyphenyl)acetate [cytosol] + H+ [cytosol]

4. 5-aminosalicylic acid permease
   5-Aminosalicylic Acid (Mesalamine) [extracellular space] <-> 5-Aminosalicylic Acid (Mesalamine) [cytosol]

5. Transport of 4-Aminobutyrate  via Proton Symport, Reversible
   4-Aminobutanoate [extracellular space] + H+ [extracellular space] <-> 4-Aminobutanoate [cytosol] + H+ [cytosol]
   Genes: KOW_RS04420

6. N-Acetyl-5-Aminosalicylic Acid permease
   N-Acetyl-5-Aminosalicylic Acid [cytosol] <-> N-Acetyl-5-Aminosalicylic Acid [extracellular space]

7. Acetoacetate Transport via Proton Symport
   Acetoacetate [extracellular space] + H+ [extracellular space] <-> Acetoacetate [cytosol] + H+ [cytosol]
   Genes: KOW_RS16110

8. Acetaldehyde Reversible Transport
   Acetaldehyde [extracellular space] <-> Acetaldehyde [cytosol]

9. N-Acetyl-D-glucosamine transport via PEP:Pyr PTS, EC 2.7.1.69
   N-acetyl-D-glucosamine [extracellular space] + Phosphoenolpyruvate [cytosol] -> N-acetyl-D-glucosamine 6-phosphate(2-) [cytosol] + Pyruvate [cytosol]
   Genes: KOW_RS26725 and unknown gene and KOW_RS26725 and KOW_RS20440

10. Transport of Pyruvate Reversible via Proton Symport
   H+ [extracellular space] + Pyruvate [extracellular space] <-> H+ [cytosol] + Pyruvate [cytosol]

11. N-Acetylisoniazid permease
   N-Acetylisoniazid [cytosol] <-> N-Acetylisoniazid [extracellular space]

12. R acetoin diffusion
   (R)-Acetoin [extracellular space] <-> (R)-Acetoin [cytosol]

13. acetate transporter
   Acetate [extracellular space] <-> Acetate [cytosol]

14. Adenosine Transport Cnt3
   Adenosine [extracellular space] + H+ [extracellular space] <-> Adenosine [cytosol] + H+ [cytosol]
   Genes: KOW_RS03245 or KOW_RS24760 or KOW_RS00310

15. Adenosylcobalamin transport via ABC system
   Adenosylcobalamin [extracellular space] + ATP [cytosol] + H2O [cytosol] -> Adenosylcobalamin [cytosol] + ADP [cytosol] + H+ [cytosol] + phosphate [cytosol]
   Genes: 1085379.3.3773_58.peg or 1085379.3.3775_59.peg

16. L-alanyl-L-aspartate transport via ABC system
   L-alanyl-L-aspartate [extracellular space] + ATP [cytosol] + H2O [cytosol] -> ADP [cytosol] + L-alanyl-L-aspartate [cytosol] + H+ [cytosol] + phosphate [cytosol]
   Genes: (KOW_RS05580 or KOW_RS25400) or (KOW_RS11250 or KOW_RS04035 or KOW_RS05570) or (KOW_RS25395 or KOW_RS05575) or (KOW_RS25230 or KOW_RS04645 or KOW_RS04220 or KOW_RS05590 or KOW_RS11535 or KOW_RS08910 or KOW_RS12725 or KOW_RS17495 or KOW_RS05560 or KOW_RS17490 or KOW_RS25380 or KOW_RS09750 or KOW_RS12905 or KOW_RS17485)

17. L-alanyl-L-glutamine transport via ABC system
   L-alanyl-L-glutamine [extracellular space] + ATP [cytosol] + H2O [cytosol] -> ADP [cytosol] + L-alanyl-L-glutamine [cytosol] + H+ [cytosol] + phosphate [cytosol]
   Genes: (KOW_RS25400 or KOW_RS05580) or (KOW_RS11250 or KOW_RS04035 or KOW_RS05570) or (KOW_RS25395 or KOW_RS05575) or (KOW_RS05590 or KOW_RS11535 or KOW_RS08910 or KOW_RS12725 or KOW_RS25230 or KOW_RS04645 or KOW_RS04220 or KOW_RS25380 or KOW_RS09750 or KOW_RS12905 or KOW_RS17485 or KOW_RS17490 or KOW_RS17495 or KOW_RS05560)

18. L-alanyl-L-glutamate transport via ABC system
   L-alanyl-L-glutamate [extracellular space] + ATP [cytosol] + H2O [cytosol] -> ADP [cytosol] + L-alanyl-L-glutamate [cytosol] + H+ [cytosol] + phosphate [cytosol]
   Genes: (KOW_RS25400 or KOW_RS05580) or (KOW_RS04035 or KOW_RS11250 or KOW_RS05570) or (KOW_RS05575 or KOW_RS25395) or (KOW_RS11535 or KOW_RS05590 or KOW_RS12725 or KOW_RS08910 or KOW_RS25230 or KOW_RS04645 or KOW_RS04220 or KOW_RS25380 or KOW_RS09750 or KOW_RS12905 or KOW_RS17485 or KOW_RS17495 or KOW_RS05560 or KOW_RS17490)

19. L-alanylglycine transport via ABC system
   L-alanylglycine [extracellular space] + ATP [cytosol] + H2O [cytosol] -> ADP [cytosol] + L-alanylglycine [cytosol] + H+ [cytosol] + phosphate [cytosol]
   Genes: (KOW_RS25400 or KOW_RS05580) or (KOW_RS05570 or KOW_RS11250 or KOW_RS04035) or (KOW_RS25395 or KOW_RS05575) or (KOW_RS12725 or KOW_RS08910 or KOW_RS11535 or KOW_RS05590 or KOW_RS04220 or KOW_RS04645 or KOW_RS25230 or KOW_RS17485 or KOW_RS12905 or KOW_RS09750 or KOW_RS25380 or KOW_RS17495 or KOW_RS05560 or KOW_RS17490)

20. L-alanyl-L-histidine transport via ABC system
   L-alanyl-L-histidine [extracellular space] + ATP [cytosol] + H2O [cytosol] -> ADP [cytosol] + L-alanyl-L-histidine [cytosol] + H+ [cytosol] + phosphate [cytosol]
   Genes: (KOW_RS25400 or KOW_RS05580) or (KOW_RS05570 or KOW_RS04035 or KOW_RS11250) or (KOW_RS25395 or KOW_RS05575) or (KOW_RS17495 or KOW_RS05560 or KOW_RS17490 or KOW_RS12905 or KOW_RS17485 or KOW_RS25380 or KOW_RS09750 or KOW_RS04645 or KOW_RS04220 or KOW_RS25230 or KOW_RS11535 or KOW_RS05590 or KOW_RS12725 or KOW_RS08910)

21. L-alanyl-L-leucine transport via ABC system
   L-alanyl-L-leucine [extracellular space] + ATP [cytosol] + H2O [cytosol] -> ADP [cytosol] + L-alanyl-L-leucine [cytosol] + H+ [cytosol] + phosphate [cytosol]
   Genes: (KOW_RS25400 or KOW_RS05580) or (KOW_RS04035 or KOW_RS11250 or KOW_RS05570) or (KOW_RS05575 or KOW_RS25395) or (KOW_RS08910 or KOW_RS12725 or KOW_RS05590 or KOW_RS11535 or KOW_RS25230 or KOW_RS04220 or KOW_RS04645 or KOW_RS09750 or KOW_RS25380 or KOW_RS17485 or KOW_RS12905 or KOW_RS17495 or KOW_RS05560 or KOW_RS17490)

22. Transport of Alanine via Pat4
   L-alanine [extracellular space] <-> L-alanine [cytosol]
   Genes: 1085379.3.1178.peg

23. L-alanyl-L-threonine transport via ABC system
   L-alanyl-L-threonine [extracellular space] + ATP [cytosol] + H2O [cytosol] -> ADP [cytosol] + L-alanyl-L-threonine [cytosol] + H+ [cytosol] + phosphate [cytosol]
   Genes: (KOW_RS05580 or KOW_RS25400) or (KOW_RS11250 or KOW_RS04035 or KOW_RS05570) or (KOW_RS05575 or KOW_RS25395) or (KOW_RS25380 or KOW_RS09750 or KOW_RS12905 or KOW_RS17485 or KOW_RS17495 or KOW_RS05560 or KOW_RS17490 or KOW_RS11535 or KOW_RS05590 or KOW_RS12725 or KOW_RS08910 or KOW_RS25230 or KOW_RS04645 or KOW_RS04220)

24. Alanine-Sodium Symporter
   L-alanine [extracellular space] + Sodium [extracellular space] -> L-alanine [cytosol] + Sodium [cytosol]
   Genes: KOW_RS00315 or KOW_RS03370 or KOW_RS12630 or KOW_RS06445

25. arbutin transport via PEP:Pyr PTS
   Arbutin [extracellular space] + Phosphoenolpyruvate [cytosol] -> Arbutin 6-phosphate [cytosol] + Pyruvate [cytosol]
   Genes: unknown genes and KOW_RS20440 and unknown genes

26. L-arabinose transport via ABC system, EC 3.6.3.17
   L-arabinose [extracellular space] + ATP [cytosol] + H2O [cytosol] -> ADP [cytosol] + L-arabinose [cytosol] + H+ [cytosol] + phosphate [cytosol]
   Genes: KOW_RS10745

27. L arginine transport in via proton symport
   L-arginine [extracellular space] + H+ [extracellular space] -> L-arginine [cytosol] + H+ [cytosol]
   Genes: KOW_RS03630 or KOW_RS26695 or KOW_RS03395

28. Y+Lat2 Utilized Transport
   L-arginine [extracellular space] + Ornithine [cytosol] <-> L-arginine [cytosol] + Ornithine [extracellular space]
   Genes: 1085379.3.1314.peg or 1085379.3.875.peg

29. arsenobetaine transport in via ABC system
   Arsenobetaine [extracellular space] + ATP [cytosol] + H2O [cytosol] -> ADP [cytosol] + Arsenobetaine [cytosol] + H+ [cytosol] + phosphate [cytosol]
   Genes: (KOW_RS10675 or KOW_RS12440) and (KOW_RS10675 or KOW_RS12450) and (KOW_RS10670 or KOW_RS12445)

30. arsenobetaine transport in via proton symport
   Arsenobetaine [extracellular space] + H+ [extracellular space] <-> Arsenobetaine [cytosol] + H+ [cytosol]
   Genes: KOW_RS01020

31. L-asparagine reversible transport via proton symport
   L-asparagine [extracellular space] + H+ [extracellular space] <-> L-asparagine [cytosol] + H+ [cytosol]

32. arsenite transport via diffusion
   arsenite [extracellular space] <-> arsenite [cytosol]
   Genes: (WP_016115551.1 or WP_016112329.1 or WP_016112574.1) or (KOW_RS24625 or KOW_RS00970 or KOW_RS16700)

33. Arsenate transport via permease
   arsenate [extracellular space] <-> arsenate [cytosol]
   Genes: (WP_016112574.1 or WP_016112329.1 or WP_016115551.1) or (KOW_RS16700 or KOW_RS24625 or KOW_RS00970)

34. Aspartate transport via proton symport (2 H) irreversible
   L-aspartate [extracellular space] + 2 H+ [extracellular space] -> L-aspartate [cytosol] + 2 H+ [cytosol]
   Genes: KOW_RS02260

35. L-aspartate reversible transport via proton symport
   L-aspartate [extracellular space] + H+ [extracellular space] <-> L-aspartate [cytosol] + H+ [cytosol]
   Genes: KOW_RS06775 or KOW_RS08430

36. Transport of (R)-3-hydroxybutanoate [extraorganism-cytosol](passive)
   (R)-3-hydroxybutyrate [extracellular space] <-> (R)-3-hydroxybutyrate [cytosol]
   Genes: KOW_RS10460 or WP_016131375.1 or WP_016113329.1 or KOW_RS10450 or KOW_RS14735 or WP_016131377.1

37. R R butanediol transport inout via diffusion reversible
   R R 2 3 Butanediol [cytosol] <-> R R 2 3 Butanediol [extracellular space]

38. Biotin transport via ABC system
   ATP [cytosol] + Biotin [extracellular space] + H2O [cytosol] -> ADP [cytosol] + Biotin [cytosol] + H+ [cytosol] + phosphate [cytosol]
   Genes: 1085379.3.4115_16.peg or 1085379.3.5467_16.peg or 1085379.3.74_16.peg

39. Butyrate Transport via Proton Symport, Reversible
   Butyrate [extracellular space] + H+ [extracellular space] <-> Butyrate [cytosol] + H+ [cytosol]
   Genes: KOW_RS16110

40. Benzamide transport via proton symport
   Benzamide [extracellular space] + H+ [extracellular space] <-> Benzamide [cytosol] + H+ [cytosol]

41. beta-glucuronidase reaction product export Benzoate
   benzoate [cytosol] -> benzoate [extracellular space]

42. Calcium transport via proton antiport, irreversible
   calcium(2+) [extracellular space] + H+ [cytosol] -> calcium(2+) [cytosol] + H+ [extracellular space]
   Genes: KOW_RS26620 or WP_016112953.1

43. cadmium transport out via ABC system, EC 3.6.3.3, 3.6.3.46
   ATP [cytosol] + Cadmium [cytosol] + H2O [cytosol] -> ADP [cytosol] + Cadmium [extracellular space] + H+ [cytosol] + phosphate [cytosol]
   Genes: KOW_RS26570 or KOW_RS09415 or KOW_RS03215

44. cellobiose transport via PEPPyr PTS
   cellobiose [extracellular space] + Phosphoenolpyruvate [cytosol] -> 6-Phospho-beta-D-glucosyl-(1,4)-D-glucose [cytosol] + Pyruvate [cytosol]
   Genes: ((KOW_RS00905 or KOW_RS26175 or KOW_RS00930) and KOW_RS00935) or (KOW_RS00940 or KOW_RS00915)

45. L-cysteinylglycine transport via ABC system
   ATP [cytosol] + L-cysteinylglycine [extracellular space] + H2O [cytosol] -> ADP [cytosol] + L-cysteinylglycine [cytosol] + H+ [cytosol] + phosphate [cytosol]
   Genes: (KOW_RS05580 or KOW_RS25400) or (KOW_RS05570 or KOW_RS11250 or KOW_RS04035) or (KOW_RS05575 or KOW_RS25395) or (KOW_RS04645 or KOW_RS04220 or KOW_RS25230 or KOW_RS11535 or KOW_RS05590 or KOW_RS12725 or KOW_RS08910 or KOW_RS17495 or KOW_RS17490 or KOW_RS05560 or KOW_RS12905 or KOW_RS17485 or KOW_RS25380 or KOW_RS09750)

46. citrate transport in via proton symport
   Citrate [extracellular space] + H+ [extracellular space] -> Citrate [cytosol] + H+ [cytosol]

47. CO2 Transporter via Diffusion
   CO2 [extracellular space] <-> CO2 [cytosol]

48. cobalt transport in/out via permease (no H+)
   Co2+ [cytosol] <-> Co2+ [extracellular space]
   Genes: KOW_RS09800 or KOW_RS20625 or WP_016131941.1

49. Crotono-betaine ABC transport
   ATP [cytosol] + crotonobetaine [extracellular space] + H2O [cytosol] -> ADP [cytosol] + crotonobetaine [cytosol] + H+ [cytosol] + phosphate [cytosol]
   Genes: (KOW_RS12440 or KOW_RS10675) and (KOW_RS12450 or KOW_RS10675) and (KOW_RS12445 or KOW_RS10670)

50. L-cysteine reversible transport via proton symport
   L-cysteine [extracellular space] + H+ [extracellular space] <-> L-cysteine [cytosol] + H+ [cytosol]

51. Cytidine Transport in via Proton Symport, Reversible
   Cytidine [extracellular space] + H+ [extracellular space] <-> Cytidine [cytosol] + H+ [cytosol]
   Genes: KOW_RS00310 or KOW_RS24760 or KOW_RS03245

52. deoxyadenosine transport in via proton symport reversible
   2-deoxyadenosine [extracellular space] + H+ [extracellular space] <-> 2-deoxyadenosine [cytosol] + H+ [cytosol]
   Genes: unknown gene and (KOW_RS03245 or KOW_RS00310 or KOW_RS24760)

53. D-Alanine Transport via Proton Symport
   D-alanine [extracellular space] + H+ [extracellular space] <-> D-alanine [cytosol] + H+ [cytosol]
   Genes: KOW_RS03560 or (unknown gene and KOW_RS03560)

54. deoxycytidine transport in via proton symport reversible
   Deoxycytidine [extracellular space] + H+ [extracellular space] <-> Deoxycytidine [cytosol] + H+ [cytosol]
   Genes: KOW_RS03245 or KOW_RS24760 or KOW_RS00310

55. Dextrin uptake via ABC transporter
   ATP [cytosol] + Dextrin [extracellular space] + H2O [cytosol] -> ADP [cytosol] + Dextrin [cytosol] + H+ [cytosol] + phosphate [cytosol]

56. Gemcitabine (2,2-difluorodeoxycytidine) Purine nucleoside ABC transporter
   ATP [cytosol] + Gemcitabine [extracellular space] + H2O [cytosol] -> ADP [cytosol] + Gemcitabine [cytosol] + H+ [cytosol] + phosphate [cytosol]

57. 2,2-Difluorodeoxyuridine export
   2,2-Difluorodeoxyuridine [cytosol] -> 2,2-Difluorodeoxyuridine [extracellular space]

58. deoxyguanosine transport in via proton symport
   Deoxyguanosine [extracellular space] + H+ [extracellular space] -> Deoxyguanosine [cytosol] + H+ [cytosol]
   Genes: KOW_RS03245 or KOW_RS00310 or KOW_RS24760

59. deoxyinosine transport in via proton symport
   Deoxyinosine [extracellular space] + H+ [extracellular space] -> Deoxyinosine [cytosol] + H+ [cytosol]
   Genes: KOW_RS03245 or KOW_RS24760 or KOW_RS00310

60. Deoxyribose transport via ABC system
   ATP [cytosol] + 2-deoxy-D-ribose [extracellular space] + H2O [cytosol] -> ADP [cytosol] + 2-deoxy-D-ribose [cytosol] + H+ [cytosol] + phosphate [cytosol]
   Genes: KOW_RS03445 and KOW_RS03450 and KOW_RS03440 and KOW_RS03455

61. d_Serine transport via proton symport
   H+ [extracellular space] + D-serine [extracellular space] <-> H+ [cytosol] + D-serine [cytosol]
   Genes: KOW_RS03560

62. deoxyuridine transport in via proton symport
   Deoxyuridine [extracellular space] + H+ [extracellular space] -> Deoxyuridine [cytosol] + H+ [cytosol]
   Genes: KOW_RS24760 or KOW_RS00310 or KOW_RS03245

63. D-Lactate Transport via Proton Symport
   H+ [extracellular space] + D-lactate [extracellular space] <-> H+ [cytosol] + D-lactate [cytosol]

64. ethanol reversible transport via proton symport
   Ethanol [extracellular space] + H+ [extracellular space] <-> Ethanol [cytosol] + H+ [cytosol]

65. iron (II) transport via ABC system
   ATP [cytosol] + Fe2+ [extracellular space] + H2O [cytosol] -> ADP [cytosol] + Fe2+ [cytosol] + H+ [cytosol] + phosphate [cytosol]
   Genes: KOW_RS03665 or WP_016116800.1 or KOW_RS24165 or KOW_RS03660

66. iron (III) transport via ABC system, EC 3.6.3.30
   ATP [cytosol] + Fe3+ [extracellular space] + H2O [cytosol] -> ADP [cytosol] + Fe3+ [cytosol] + H+ [cytosol] + phosphate [cytosol]

67. Ferrichrome transport via ABC module
   ATP [cytosol] + Ferrichrome [extracellular space] + H2O [cytosol] -> ADP [cytosol] + Ferrichrome [cytosol] + H+ [cytosol] + phosphate [cytosol]
   Genes: (KOW_RS26220 or KOW_RS01915) and unknown genes

68. iron (III) dicitrate transport via ABC system
   ATP [cytosol] + 2 Citrate [extracellular space] + Fe3+ [extracellular space] + H2O [cytosol] -> ADP [cytosol] + 2 Citrate [cytosol] + Fe3+ [cytosol] + H+ [cytosol] + phosphate [cytosol]
   Genes: KOW_RS16715

69. Folate Transport by ABCa11
   ATP [cytosol] + Folate [cytosol] + H2O [cytosol] -> ADP [cytosol] + Folate [extracellular space] + H+ [cytosol] + phosphate [cytosol]
   Genes: 1085379.3.654_27.peg or 1085379.3.655_27.peg or 1085379.3.656_26.peg

70. formate transport in via proton symport
   Formate [extracellular space] + H+ [extracellular space] <-> Formate [cytosol] + H+ [cytosol]
   Genes: KOW_RS18265

71. D-fructose transport via PEP:Pyr PTS
   D-Fructose [extracellular space] + Phosphoenolpyruvate [cytosol] -> D-Fructose 1-phosphate [cytosol] + Pyruvate [cytosol]
   Genes: unknown gene and KOW_RS18225 and KOW_RS20440 and KOW_RS18225 and KOW_RS18225

72. Transport of D-Fructose via Uniport
   D-Fructose [extracellular space] <-> D-Fructose [cytosol]

73. Galactitol transport via PEP:Pyr PTS
   galactitol [extracellular space] + Phosphoenolpyruvate [cytosol] -> Galactitol 1-phosphate [cytosol] + Pyruvate [cytosol]
   Genes: unknown gene and KOW_RS20440 and unknown genes

74. Galactose Transport (Uniport)
   D-Galactose [extracellular space] <-> D-Galactose [cytosol]

75. D-glucosamine transport via PEP:Pyr PTS
   D-Glucosamine [extracellular space] + Phosphoenolpyruvate [cytosol] -> D-Glucosamine 6-phosphate [cytosol] + Pyruvate [cytosol]
   Genes: unknown gene and KOW_RS20440

76. gbbtn[c] ABC transport
   ATP [cytosol] + gamma-butyrobetaine [extracellular space] + H2O [cytosol] -> ADP [cytosol] + gamma-butyrobetaine [cytosol] + H+ [cytosol] + phosphate [cytosol]
   Genes: (KOW_RS12445 or KOW_RS10670) and (KOW_RS10675 or KOW_RS12440) and (KOW_RS12450 or KOW_RS10675)

77. D-glucose transport via ABC system, EC 3.6.3.17
   ATP [cytosol] + D-glucose [extracellular space] + H2O [cytosol] -> ADP [cytosol] + D-glucose [cytosol] + H+ [cytosol] + phosphate [cytosol]
   Genes: KOW_RS10745

78. D-glucose transport via PEP:Pyr PTS
   D-glucose [extracellular space] + Phosphoenolpyruvate [cytosol] -> D-Glucose 6-phosphate [cytosol] + Pyruvate [cytosol]
   Genes: ((KOW_RS20450 or KOW_RS01635) and KOW_RS20450 and KOW_RS20450) or (KOW_RS20440 and (KOW_RS20450 or KOW_RS01635) and KOW_RS20450 and KOW_RS20450 and unknown gene) or (KOW_RS26365 and KOW_RS26365)

79. L-glutamate transport via proton symport, reversible
   L-glutamate [extracellular space] + H+ [extracellular space] <-> L-glutamate [cytosol] + H+ [cytosol]
   Genes: KOW_RS08430 or KOW_RS06775

80. Glycyl-L-asparagine transport via ABC system
   ATP [cytosol] + Glycyl-L-asparagine [extracellular space] + H2O [cytosol] -> ADP [cytosol] + Glycyl-L-asparagine [cytosol] + H+ [cytosol] + phosphate [cytosol]
   Genes: (KOW_RS25400 or KOW_RS05580) or (KOW_RS05570 or KOW_RS04035 or KOW_RS11250) or (KOW_RS25395 or KOW_RS05575) or (KOW_RS04645 or KOW_RS04220 or KOW_RS25230 or KOW_RS05590 or KOW_RS11535 or KOW_RS12725 or KOW_RS08910 or KOW_RS05560 or KOW_RS17495 or KOW_RS17490 or KOW_RS12905 or KOW_RS17485 or KOW_RS25380 or KOW_RS09750)

81. Glycyl-L-aspartate transport via ABC system
   ATP [cytosol] + Glycyl-L-aspartate [extracellular space] + H2O [cytosol] -> ADP [cytosol] + Glycyl-L-aspartate [cytosol] + H+ [cytosol] + phosphate [cytosol]
   Genes: (KOW_RS05580 or KOW_RS25400) or (KOW_RS04035 or KOW_RS11250 or KOW_RS05570) or (KOW_RS25395 or KOW_RS05575) or (KOW_RS08910 or KOW_RS12725 or KOW_RS11535 or KOW_RS05590 or KOW_RS25230 or KOW_RS04220 or KOW_RS04645 or KOW_RS09750 or KOW_RS25380 or KOW_RS17485 or KOW_RS12905 or KOW_RS17495 or KOW_RS05560 or KOW_RS17490)

82. Glycine betaine transport via ABC system
   ATP [cytosol] + glycine betaine [extracellular space] + H2O [cytosol] -> ADP [cytosol] + glycine betaine [cytosol] + H+ [cytosol] + phosphate [cytosol]
   Genes: ((KOW_RS12445 or KOW_RS10670) and (KOW_RS10675 or KOW_RS12440) and (KOW_RS12450 or KOW_RS10675)) or (KOW_RS12445 or KOW_RS10670)

83. Glycine betaine transport via proton symport, reversible
   glycine betaine [extracellular space] + H+ [extracellular space] <-> glycine betaine [cytosol] + H+ [cytosol]
   Genes: KOW_RS01020

84. sn-Glycerol 3-phosphate transport via ABC system, EC 3.6.3.20
   ATP [cytosol] + Glycerol 3-phosphate [extracellular space] + H2O [cytosol] -> ADP [cytosol] + Glycerol 3-phosphate [cytosol] + H+ [cytosol] + phosphate [cytosol]
   Genes: KOW_RS03060 or KOW_RS03075 or KOW_RS03070 or KOW_RS03065

85. glycerol-3-phosphate transport in via proton symport irreversible
   Glycerol 3-phosphate [extracellular space] + H+ [extracellular space] -> Glycerol 3-phosphate [cytosol] + H+ [cytosol]
   Genes: WP_016112600.1

86. Gly-Cys ABC transporter
   ATP [cytosol] + Gly-Cys [extracellular space] + H2O [cytosol] -> ADP [cytosol] + Gly-Cys [cytosol] + H+ [cytosol] + phosphate [cytosol]
   Genes: (KOW_RS25400 or KOW_RS05580) or (KOW_RS04035 or KOW_RS11250 or KOW_RS05570) or (KOW_RS25395 or KOW_RS05575) or (KOW_RS05560 or KOW_RS17495 or KOW_RS17490 or KOW_RS12905 or KOW_RS17485 or KOW_RS25380 or KOW_RS09750 or KOW_RS04645 or KOW_RS04220 or KOW_RS25230 or KOW_RS11535 or KOW_RS05590 or KOW_RS08910 or KOW_RS12725)

87. Glycerol Transport via Channel
   Glycerol [cytosol] <-> Glycerol [extracellular space]
   Genes: KOW_RS04915

88. Glycyl-L-glutamine transport via ABC system
   ATP [cytosol] + Glycyl-L-glutamine [extracellular space] + H2O [cytosol] -> ADP [cytosol] + Glycyl-L-glutamine [cytosol] + H+ [cytosol] + phosphate [cytosol]
   Genes: (KOW_RS05580 or KOW_RS25400) or (KOW_RS05570 or KOW_RS04035 or KOW_RS11250) or (KOW_RS05575 or KOW_RS25395) or (KOW_RS17490 or KOW_RS17495 or KOW_RS05560 or KOW_RS25380 or KOW_RS09750 or KOW_RS12905 or KOW_RS17485 or KOW_RS25230 or KOW_RS04645 or KOW_RS04220 or KOW_RS05590 or KOW_RS11535 or KOW_RS12725 or KOW_RS08910)

89. Glycyl-L-glutamate transport via ABC system
   ATP [cytosol] + Glycyl-L-glutamate [extracellular space] + H2O [cytosol] -> ADP [cytosol] + Glycyl-L-glutamate [cytosol] + H+ [cytosol] + phosphate [cytosol]
   Genes: (KOW_RS25400 or KOW_RS05580) or (KOW_RS11250 or KOW_RS04035 or KOW_RS05570) or (KOW_RS25395 or KOW_RS05575) or (KOW_RS09750 or KOW_RS25380 or KOW_RS17485 or KOW_RS12905 or KOW_RS17495 or KOW_RS17490 or KOW_RS05560 or KOW_RS12725 or KOW_RS08910 or KOW_RS11535 or KOW_RS05590 or KOW_RS25230 or KOW_RS04220 or KOW_RS04645)

90. Transport of Glycylleucine by the Apical Pept1 Amino Acid Transporters
   Glycylleucine [extracellular space] + H+ [extracellular space] -> Glycylleucine [cytosol] + H+ [cytosol]
   Genes: (KOW_RS05580 or KOW_RS25400) or (KOW_RS04035 or KOW_RS11250 or KOW_RS05570) or (KOW_RS05575 or KOW_RS25395) or (KOW_RS04220 or KOW_RS04645 or KOW_RS25230 or KOW_RS12725 or KOW_RS08910 or KOW_RS11535 or KOW_RS05590 or KOW_RS05560 or KOW_RS17495 or KOW_RS17490 or KOW_RS17485 or KOW_RS12905 or KOW_RS09750 or KOW_RS25380)

Subsystem: Transport, extracellular